Biosynthesis of siderophore group nonribosomal peptides - Actinoalloteichus sp. AHMU CJ021
KEGG pathway acta01053
Organism: Actinoalloteichus sp. AHMU CJ021 (Prokaryotes > Bacteria > Actinomycetota > Actinoalloteichus)
Projected from a reference pathway through KEGG orthologs, so not all of it need apply to this organism.
Only part of this genome's gene assignments is listed here.
Class: Metabolism > Metabolism of terpenoids and polyketides

[Reactions]
* Chorismate <=> Isochorismate (R01717, EC 5.4.4.2). Catalysed by isochorismate synthase: C1701_20640.
